# Cardiolipin Biosynthesis CL(10:0/i-14:0/i-14:0/17:0) (SMP0181241, PW182933)

Organism: Homo sapiens
Category: Metabolic

## Description
Cardiolipin (CL) is an important component of the inner mitochondrial membrane where it constitutes about 20% of the total lipid composition. It is essential for the optimal function of numerous enzymes that are involved in mitochondrial energy metabolism (Wikipedia). Cardiolipin biosynthesis occurs mainly in the mitochondria, but there also exists an alternative synthesis route for CDP-diacylglycerol that takes place in the endoplasmic reticulum. This second route may supplement this pathway. All membrane-localized enzymes are coloured dark green in the image. First, dihydroxyacetone phosphate (or glycerone phosphate) from glycolysis is used by the cytosolic enzyme glycerol-3-phosphate dehydrogenase [NAD(+)] to synthesize sn-glycerol 3-phosphate. Second, the mitochondrial outer membrane enzyme glycerol-3-phosphate acyltransferase esterifies an acyl-group to the sn-1 position of sn-glycerol 3-phosphate to form 1-acyl-sn-glycerol 3-phosphate (lysophosphatidic acid or LPA). Third, the enzyme 1-acyl-sn-glycerol-3-phosphate acyltransferase converts LPA into phosphatidic acid (PA or 1,2-diacyl-sn-glycerol 3-phosphate) by esterifying an acyl-group to the sn-2 position of the glycerol backbone. PA is then transferred to the inner mitochondrial membrane to continue cardiolipin synthesis. Fourth, magnesium-dependent phosphatidate cytidylyltransferase catalyzes the conversion of PA into CDP-diacylglycerol. Fifth, CDP-diacylglycerol--glycerol-3-phosphate 3-phosphatidyltransferase synthesizes phosphatidylglycerophosphate (PGP). Sixth, phosphatidylglycerophosphatase and protein-tyrosine phosphatase dephosphorylates PGP to form phosphatidylglycerol (PG). Last, cardiolipin synthase catalyzes the synthesis of cardiolipin by transferring a phosphatidyl group from a second CDP-diacylglycerol to PG. It requires a divalent metal cation cofactor.

## Reactions among these elements
1. Dihydroxyacetone phosphate + NADH => Glycerol 3-phosphate + NAD; catalysed by Glycerol-3-phosphate dehydrogenase [NAD(+)], cytoplasmic (GPD1)
2. Decanoyl-CoA + Glycerol 3-phosphate => Coenzyme A + LysoPA(10:0/0:0); catalysed by Glycerol-3-phosphate acyltransferase (GPAM), glycerol-3-phosphate acyltransferase
3. LysoPA(10:0/0:0) + Isotetradecanoyl-CoA => Coenzyme A + PA(10:0/i-14:0); catalysed by 1-Acyl-sn-glycerol-3-phosphate acyltransferase epsilon

## Proteins
Glycerol-3-phosphate dehydrogenase [NAD(+)], cytoplasmic (GPD1, P21695); 1-Acyl-sn-glycerol-3-phosphate acyltransferase epsilon (AGPAT5, Q9NUQ2); Phosphatidate cytidylyltransferase 2 (CDS2, O95674); CDP-diacylglycerol--glycerol-3-phosphate 3-phosphatidyltransferase, mitochondrial (PGS1, Q32NB8); Phosphatidylglycerophosphatase and protein-tyrosine phosphatase 1 (PTPMT1, Q8WUK0); Cardiolipin synthase (CRLS1, Q9UJA2); Glycerol-3-phosphate acyltransferase

## Genes in the diagram
GPAM

## Metabolites
Coenzyme A; Cytidine monophosphate; Cytidine triphosphate; Decanoyl-CoA; Dihydroxyacetone phosphate; Glycerol 3-phosphate; Hydrogen Ion; Isotetradecanoyl-CoA; LysoPA(10:0/0:0); NAD; NADH; PA(10:0/i-14:0); PG(16:0/16:0); Phosphate; Pyrophosphate; Water

## References
PMID 16678169, PMID 21173190, PMID 22409430, PMID 18238778, PMID 16460752, PMID 24549054, PMID 7772607, PMID 14702039, PMID 17974005